pyruvate fermentation to (S)-acetoin in an organism or community that the file does not name
Subsystem of ecoli_k12 (kshitijtandon/fisabio-gapseq-workshop), a genome-scale metabolic model of an organism or community that the file does not name. It holds 8 reactions and 7 genes.

1. Acetoin:NAD+ oxidoreductase, EC 1.1.1.304
   NAD + ACTN <-> H+ + NADH + DTYL  (cytosol)
   Genes: NP_416921.4

2. pyruvate:pyruvate acetaldehydetransferase (decarboxylating), EC 2.2.1.6, 4.1.3.18
   H+ + 2 Pyruvate -> CO2 + ALCTT  (cytosol)
   Genes: NP_414620.1 and (NP_415040.1 or NP_415392.1 or NP_418127.1 or YP_025294.2)

3. 2-Acetolactate pyruvate-lyase (carboxylating), EC 2.2.1.6, 4.1.3.18
   ALCTT + TPP <-> Pyruvate + 2-Hydroxyethyl-ThPP  (cytosol)
   Genes: NP_414620.1 and (NP_415040.1 or NP_415392.1 or NP_418127.1 or YP_025294.2)

4. pyruvate:thiamin diphosphate acetaldehydetransferase (decarboxylating), EC 1.2.4.1
   H+ + Pyruvate + TPP -> CO2 + 2-Hydroxyethyl-ThPP  (cytosol)
   Genes: NP_414620.1 and NP_414656.1 and (NP_415040.1 or NP_415392.1 or NP_418127.1 or YP_025294.2)

5. (S)-2-Aceto-2-hydroxybutanoate pyruvate-lyase (carboxylating), EC 2.2.1.6, 4.1.3.18
   2-Hydroxyethyl-ThPP + 2-Oxobutyrate <-> TPP + 2-Aceto-2-hydroxybutanoate  (cytosol)
   Genes: NP_414620.1 and (NP_415040.1 or NP_415392.1 or NP_418127.1 or YP_025294.2)

6. (S)-2-Acetolactate pyruvate-lyase (carboxylating), EC 2.2.1.6, 4.1.3.18
   TPP + (2S)-2-hydroxy-2-methyl-3-oxobutanoate <-> Pyruvate + 2-Hydroxyethyl-ThPP  (cytosol)
   Genes: NP_414620.1 and (NP_415040.1 or NP_415392.1 or NP_418127.1 or YP_025294.2)

7. pyruvate:2-oxobutanoate acetaldehydetransferase (decarboxylating), EC 2.2.1.6, 4.1.3.18
   H+ + Pyruvate + 2-Oxobutyrate -> CO2 + 2-Aceto-2-hydroxybutanoate  (cytosol)
   Genes: NP_414620.1 and (NP_415040.1 or NP_415392.1 or NP_418127.1 or YP_025294.2)

8. pyruvate:pyruvate acetaldehydetransferase (decarboxylating), EC 2.2.1.6, 4.1.3.18
   H+ + 2 Pyruvate -> CO2 + (2S)-2-hydroxy-2-methyl-3-oxobutanoate  (cytosol)
   Genes: NP_414620.1 and (NP_415040.1 or NP_415392.1 or NP_418127.1 or YP_025294.2)

Genes: NP_414620.1, NP_415040.1, NP_415392.1, NP_418127.1, YP_025294.2, NP_414656.1, NP_416921.4